One subsystem of Glutamicibacter_sp_S15_bc15_testmultiplegenomes (TheMEMOLab/SalmonMicrobialGenomeAtlas_SMGA), a genome-scale metabolic model of an organism or community that the file does not name: 3 reactions and 1 gene.
The model file names no subsystems; reactions are grouped by the subsystem or pathway that their identifiers have in BiGG, VMH, KEGG or MetaCyc, so a group may be only a fragment of its pathway.

reaction | equation | compartment | EC | gene rule | PMID
Geranylgeranyl diphosphate geranylgeranyl diphosphate geranylgeranyltransferase | 2 Geranylgeranyl diphosphate → H+ + Diphosphate + pphtd | cytosol | 2.5.1.32, 2.5.1.99 | Glutamicibacter_sp._S15_bc15__testmultiplegenomes.RAST.CDS.2087 | -
prephytoene diphosphate geranylgeranyl diphosphate geranylgeranyltransferase | pphtd → H+ + Diphosphate + 15phytn | cytosol | 2.5.1.32 | Glutamicibacter_sp._S15_bc15__testmultiplegenomes.RAST.CDS.2087 | -
prephytoene diphosphate geranylgeranyl diphosphate geranylgeranyltransferase | pphtd → H+ + Diphosphate + phytn | cytosol | 2.5.1.32 | Glutamicibacter_sp._S15_bc15__testmultiplegenomes.RAST.CDS.2087 | -

Subsystem: Carotenoid biosynthesis